1349.244 (emmamglass/Bacterial_Pathogens_GENRE_Database): Thiamine metabolism
Organism: Streptococcus uberis
3 reactions and 4 genes.
The model file names no subsystems; reactions are grouped by the subsystem or pathway that their identifiers have in BiGG, VMH, KEGG or MetaCyc, so a group may be only a fragment of its pathway.
Identifiers like sub:SUB1639 are KEGG genes, often of other species, which seem to stand in for this genome's matching genes.

reaction | equation | compartment | EC | gene rule | PMID
Thiamine Pyrophosphokinase | Thiamin + ATP ⇌ TPP + AMP + H+ | cytosol | 2.7.6.2 | sub:SUB1639 | -
Thiamin Diphosphate Phosphohydrolase | H2O + TPP ⇌ Phosphate + H+ + Thiamine phosphate | cytosol | 3.6.1.15 | sub:SUB1641 or psuu:Psuf_007680 | -
Rxnqt-4191.D | Thiamine phosphate + H2O → Phosphate + H+ + Thiamin | cytosol | 3.1.3.-, 3.1.3.100, 3.1.3.2 | sub:SUB1641 or psuu:Psuf_007680 or stk:STP_1551 | -